# Vitamin B6 metabolism - Lysinibacillus sp. PLM2
KEGG pathway lyp00750
Organism: Lysinibacillus sp. PLM2 (Prokaryotes > Bacteria > Bacilli > Lysinibacillus)
The steps and any description are KEGG's general ones. This genome's genes are matched to them by orthology.
Class: Metabolism > Metabolism of cofactors and vitamins

[Reactions]
2-Oxo-3-hydroxy-4-phosphobutanoate <=> O-Phospho-4-hydroxy-L-threonine. O-Phospho-4-hydroxy-L-threonine + 2-Oxoglutarate <=> 2-Oxo-3-hydroxy-4-phosphobutanoate + L-Glutamate (R05085, EC 2.6.1.52). Catalysed by phosphoserine aminotransferase: serC (MTP04_30940).
D-Ribose 5-phosphate + D-Glyceraldehyde 3-phosphate + L-Glutamine => Pyridoxal phosphate. D-Ribose 5-phosphate + D-Glyceraldehyde 3-phosphate + L-Glutamine <=> Pyridoxal phosphate + L-Glutamate + 3 H2O + Orthophosphate (R10089, EC 4.3.3.6). Catalysed by pyridoxal 5'-phosphate synthase pdxS subunit: pdxS (MTP04_16380); pyridoxal 5'-phosphate synthase pdxT subunit: pdxT (MTP04_16390).
O-Phospho-4-hydroxy-L-threonine => 4-Hydroxy-L-threonine. O-Phospho-4-hydroxy-L-threonine + H2O <=> 4-Hydroxy-L-threonine + Orthophosphate (R05086, EC 4.2.3.1). Catalysed by threonine synthase: thrC (MTP04_35750).
Pyridoxal => Pyridoxal phosphate. ATP + Pyridoxal <=> ADP + Pyridoxal phosphate (R00174, EC 2.7.1.35). Catalysed by pyridoxine kinase: thiD (MTP04_06810), MTP04_09780, MTP04_33010.
Pyridoxine => Pyridoxine phosphate. ATP + Pyridoxine <=> ADP + Pyridoxine phosphate (R01909, EC 2.7.1.35). Catalysed by pyridoxine kinase: thiD, MTP04_09780, MTP04_33010.
Pyridoxamine => Pyridoxamine phosphate. ATP + Pyridoxamine <=> ADP + Pyridoxamine phosphate (R02493, EC 2.7.1.35). Catalysed by pyridoxine kinase: thiD, MTP04_09780, MTP04_33010.

[Modules complete in this genome]
Pyridoxal phosphate biosynthesis, R5P + glyceraldehyde-3P + glutamine => pyridoxal-P (M00916)
